Path2Models BMID000000142101: Selenocompound metabolism
Organism: Chlamydia psittaci 01DC11
5 reactions and 3 genes.
The model assigns no subsystems; reactions are grouped by the KEGG pathway of their KEGG reaction, so a group may be only a fragment of its pathway. Arrows are two-way because the pipeline did not curate directions.

1. Hydrogen selenide:NADP+ oxidoreductase, EC 1.8.1.2, 1.8.1.9
   2 H(+) + 3 H2O + 3 NADP(+) + hydrogen selenide <=> 5 H(+) + selenous acid + 3 NADPH  (intracellular)
   Genes: CPS0A_0514

2. Selenomethionine:tRNAMet ligase (AMP-forming), EC 6.1.1.10
   diphosphate(3-) + AMP + Sem-tRNA(Met) <=> L-selenomethionine + ATP + tRNA(Met)  (intracellular)
   Genes: CPS0A_0711

3. L-selenocysteine selenide-lyase (L-alanine-forming), EC 4.4.1.16
   H(+) + L-alanine zwitterion + an oxidized electron acceptor + hydrogen selenide <=> AH2 + L-selenocysteine zwitterion  (intracellular)
   Genes: CPS0A_0066

4. Se-methyl-L-selenocysteine methaneselenol-lyase (deaminating; pyruvate-forming), EC 4.4.1.16
   H2O + Se-methyl-L-selenocysteine zwitterion <=> NH4(+) + pyruvate + methylselenol  (intracellular)
   Genes: CPS0A_0066

5. methaneselenol:NADP+ oxidoreductase, EC 1.8.1.9
   2 H2O + 2 NADP(+) + methylselenol <=> 2 H(+) + Methylselenic acid + 2 NADPH  (intracellular)
   Genes: CPS0A_0514